One subsystem of Path2Models BMID000000142308, a genome-scale metabolic model of Streptococcus pneumoniae serotype 14 (strain INV200): 8 reactions and 7 genes.
The model assigns no subsystems; reactions are grouped by the KEGG pathway of their KEGG reaction, so a group may be only a fragment of its pathway. Arrows are two-way because the pipeline did not curate directions.

1. D-Ribulose-5-phosphate 3-epimerase, EC 5.1.3.1
   D-xylulose 5-phosphate(2-) <=> D-ribulose 5-phosphate(2-)  (intracellular)
   Genes: SPNINV200_17930

2. D-Ribitol-5-phosphate:NAD+ 2-oxidoreductase, EC 1.1.1.137
   H(+) + NADH(2-) + D-ribulose 5-phosphate(2-) <=> D-ribitol 5-phosphate(2-) + NAD(+)  (intracellular)
   Genes: SPNINV200_11590

3. D-Ribitol-5-phosphate:NADP+ 2-oxidoreductase, EC 1.1.1.137
   H(+) + D-ribulose 5-phosphate(2-) + NADPH <=> D-ribitol 5-phosphate(2-) + NADP(+)  (intracellular)
   Genes: SPNINV200_11590

4. 3-dehydro-L-gulonate-6-phosphate carboxy-lyase, EC 4.1.1.85
   H(+) + 3-dehydro-L-gulonate 6-phosphate <=> L-xylulose 5-phosphate(2-) + CO(2)  (intracellular)
   Genes: SPNINV200_18490

5. L-ribulose-5-phosphate 3-epimerase, EC 5.-.-.-, 5.1.3.1, 5.1.3.22
   L-xylulose 5-phosphate(2-) <=> L-ribulose 5-phosphate(2-)  (intracellular)
   Genes: SPNINV200_18480

6. L-ribulose-5-phosphate 4-epimerase, EC 5.1.3.4
   D-xylulose 5-phosphate(2-) <=> L-ribulose 5-phosphate(2-)  (intracellular)
   Genes: SPNINV200_18470

7. UTP:alpha-D-glucose-1-phosphate uridylyltransferase, EC 2.7.7.9
   H(+) + diphosphate(3-) + UDP-D-glucose(2-) <=> H(+) + UTP (3-) + alpha-D-glucose 1-phosphate(2-)  (intracellular)
   Genes: SPNINV200_19040

8. ATP:L-xylulose 1-phosphotransferase, EC 2.7.1.5
   ATP + L-Xylulose <=> ADP + L-Xylulose 1-phosphate  (intracellular)
   Genes: SPNINV200_19780

Genes: SPNINV200_17930, SPNINV200_18490, SPNINV200_18470, SPNINV200_11590, SPNINV200_18480, SPNINV200_19040, SPNINV200_19780

Subsystem: Pentose and glucuronate interconversions